One subsystem of iCN718 strain model 557600.4, a genome-scale metabolic model of Acinetobacter baumannii strain 557600.4: 10 reactions and 7 genes.

reaction | equation | compartment | EC | gene rule | PMID
1-deoxy-D-xylulose 5-phosphate synthase | Glyceraldehyde 3-phosphate + H+ + Pyruvate → CO2 + 1-deoxy-D-xylulose 5-phosphate | cytosol | 2.2.1.7 | ABAYE0381 | -
1-deoxy-D-xylulose reductoisomerase | 1-deoxy-D-xylulose 5-phosphate + H+ + NADPH → 2-C-methyl-D-erythritol 4-phosphate + NADP+ | cytosol | 1.1.1.267 | ABAYE1581 | -
2-C-methyl-D-erythritol 4-phosphate cytidylyltransferase | 2-C-methyl-D-erythritol 4-phosphate + CTP C9H12N3O14P3 + H+ → 4-(cytidine 5'-diphospho)-2-C-methyl-D-erythritol + Diphosphate | cytosol | 2.7.7.60 | ABAYE1672 | -
2-C-methyl-D-erythritol 2,4-cyclodiphosphate synthase | 2-phospho-4-(cytidine 5'-diphospho)-2-C-methyl-D-erythritol → 2-C-methyl-D-erythritol 2,4-cyclodiphosphate + CMP C9H12N3O8P | cytosol | 4.6.1.12 | ABAYE1569 | -
2C-methyl-D-erythritol 2,4 cyclodiphosphate dehydratase | 2-C-methyl-D-erythritol 2,4-cyclodiphosphate + NADH → 1-hydroxy-2-methyl-2-(E)-butenyl 4-diphosphate + H2O + NAD+ | cytosol | - | ABAYE3263 | -
1-hydroxy-2-methyl-2-(E)-butenyl 4-diphosphate reductase (ipdp) | 1-hydroxy-2-methyl-2-(E)-butenyl 4-diphosphate + H+ + NADH → H2O + Isopentenyl diphosphate + NAD+ | cytosol | 1.17.1.2 | ABAYE0313 | -
Dimethylallyltranstransferase | Dimethylallyl diphosphate + Isopentenyl diphosphate → Geranyl diphosphate + Diphosphate | cytosol | 2.5.1.1 | ABAYE0722 | -
Geranyltranstransferase | Geranyl diphosphate + Isopentenyl diphosphate → Farnesyl diphosphate + Diphosphate | cytosol | 2.5.1.10 | ABAYE0722 | -
Geranylgeranyltranstransferase | Geranylgeranyl diphosphate C20H33O7P2 + Isopentenyl diphosphate → All trans Pentaprenyl diphosphate C25H41O7P2 + Diphosphate | cytosol | 2.5.1.81 | - | -
Trans-hexaprenyltranstransferase | All trans Hexaprenyl diphosphate C30H49O7P2 + Isopentenyl diphosphate → All-trans-Heptaprenyl diphosphate + Diphosphate | cytosol | 2.5.1.- | - | -

Genes: ABAYE0381, ABAYE1581, ABAYE1672, ABAYE1569, ABAYE3263, ABAYE0313, ABAYE0722

Subsystem: Biosynthesis of steroids